Path2Models BMID000000142136: Thiamine metabolism
Organism: Mycobacterium tuberculosis (strain CCDC5180)
9 reactions and 9 genes.
The model assigns no subsystems; reactions are grouped by the KEGG pathway of their KEGG reaction, so a group may be only a fragment of its pathway. Arrows are two-way because the pipeline did not curate directions.

- 2-iminoacetate <-> glycine in the intracellular. glycine oxidase (EC 1.4.3.19), encoded by CCDC5180_0384. KEGG R07463.
- L-cysteine zwitterion + [Enzyme]-cysteine <-> L-alanine zwitterion + [Enzyme]-S-sulfanylcysteine in the intracellular. L-cysteine:[ThiI] sulfurtransferase (EC 2.8.1.7), encoded by CCDC5180_1350 or CCDC5180_2746. KEGG R07460.
- 2-Methyl-4-amino-5-hydroxymethylpyrimidine diphosphate + ADP <-> ATP + 4-amino-2-methyl-5-phosphonatomethylpyrimidine(2-) in the intracellular. ATP:4-amino-2-methyl-5-phosphomethylpyrimidine phosphotransferase (EC 2.7.4.7), encoded by CCDC5180_0390. KEGG R04509.
- H(+) + ADP + 4-amino-2-methyl-5-phosphonatomethylpyrimidine(2-) <-> ATP + 4-amino-5-hydroxymethyl-2-methylpyrimidine in the intracellular. ATP:4-amino-5-hydroxymethyl-2-methylpyrimidine 5-phosphotransferase (EC 2.7.1.49), encoded by CCDC5180_0390. KEGG R03471.
- 4-amino-5-hydroxymethyl-2-methylpyrimidine <-> 5-amino-1-(5-phosphonato-D-ribosyl)imidazol-3-ium in the intracellular. R03472, encoded by CCDC5180_0391. KEGG R03472.
- H(+) + 2-Methyl-4-amino-5-hydroxymethylpyrimidine diphosphate + 4-methyl-5-(2-phosphonatooxyethyl)thiazole(2-) <-> diphosphate(3-) + thiamine(1+) monophosphate(2-) in the intracellular. 2-methyl-4-amino-5-hydroxymethylpyrimidine-diphosphate:4-methyl-5-(2-phosphoethyl)-thiazole 2-methyl-4-aminopyridine-5-methenyltransferase (EC 2.5.1.3), encoded by CCDC5180_0383. KEGG R03223.
- ATP + thiamine(1+) monophosphate(2-) <-> ADP + Thiamine diphosphate in the intracellular. ATP:thiamin-phosphate phosphotransferase (EC 2.7.4.16), encoded by CCDC5180_2698. KEGG R00617.
- H2O + Thiamine diphosphate <-> H(+) + thiamine(1+) monophosphate(2-) + phosphate in the intracellular. Thiamin diphosphate phosphohydrolase (EC 3.6.1.15), encoded by CCDC5180_2698. KEGG R00615.
- H(+) + pyruvate + D-glyceraldehyde 3-phosphate <-> CO(2) + 1-deoxy-D-xylulose 5-phosphate(2-) in the intracellular. 1-Deoxy-D-xylulose-5-phosphate pyruvate-lyase (carboxylating) (EC 2.2.1.7), encoded by CCDC5180_2435 or CCDC5180_3079. KEGG R05636.